One subsystem of AGORA2 Porphyromonadaceae nov ERR2221201, a genome-scale metabolic model of Porphyromonadaceae nov ERR2221201, version 2.01: 3 reactions and 5 genes.
Reactions are grouped by the subsystem they have in other AGORA2 strains.

1. prephenate dehydrogenase, EC 1.3.1.12
   NAD+ + Prephenate -> 3-(4-hydroxyphenyl)pyruvate + CO2 + NADH  (cytoplasm)
   Genes: ERR2221201.contigs.RAST.CDS.1191

2. Tyrosine Transaminase, EC 2.6.1.1, 2.6.1.5, 2.6.1.57, 2.6.1.9
   2-Oxoglutarate + L-tyrosine <-> 3-(4-hydroxyphenyl)pyruvate + L-glutamate  (cytoplasm)
   Genes: ERR2221201.contigs.RAST.CDS.2294 or ERR2221201.contigs.RAST.CDS.1189 or ERR2221201.contigs.RAST.CDS.1878 or ERR2221201.contigs.RAST.CDS.1189 or (ERR2221201.contigs.RAST.CDS.655 and unknown gene)

3. PrephenateNADP+ oxidoreductase(decarboxylating), EC 1.3.1.13
   NADP+ + Prephenate -> 3-(4-hydroxyphenyl)pyruvate + CO2 + NADPH  (cytoplasm)
   Genes: ERR2221201.contigs.RAST.CDS.1191

Genes: ERR2221201.contigs.RAST.CDS.1191, ERR2221201.contigs.RAST.CDS.2294, ERR2221201.contigs.RAST.CDS.1189, ERR2221201.contigs.RAST.CDS.1878, ERR2221201.contigs.RAST.CDS.655

Subsystem: Tyrosine metabolism